One subsystem of Path2Models BMID000000141417, a genome-scale metabolic model of Chlorobium chlorochromatii (strain CaD3): 15 reactions and 22 genes.
The model assigns no subsystems; reactions are grouped by the KEGG pathway of their KEGG reaction, so a group may be only a fragment of its pathway. Arrows are two-way because the pipeline did not curate directions.

1. UDP-N-acetylmuramoyl-L-alanyl-D-glutamyl-meso-2,6-diaminoheptanedioate:D-alanyl-D-alanine ligase(ADP-forming), EC 6.3.2.10, 6.3.2.15
   H(+) + UDP-N-acetylmuramoyl-L-alanyl-D-glutamyl-6-carboxy-L-lysyl-D-alanyl-D-alanine + ADP + phosphate ⇌ UDP-N-acetylmuramoyl-L-alanyl-D-gamma-glutamyl-meso-2,6-diaminoheptanedioate(4-) + ATP + D-alanyl-D-alanine  (intracellular)
   Genes: Cag_0051 or MetaCyc_GHBW_52_MONOMER

2. D-alanine:D-alanine ligase (ADP-forming), EC 6.3.2.4
   H(+) + D-alanyl-D-alanine + ADP + phosphate ⇌ 2 D-alanine zwitterion + ATP  (intracellular)
   Genes: Cag_0905 or MetaCyc_GHBW_915_MONOMER

3. UDP-N-acetylmuramoyl-L-alanyl-D-glutamyl-L-lysine:alanyl-D-alanine ligase (ADP-forming), EC 6.3.2.10
   H(+) + ADP + UDP-N-acetyl-alpha-D-muramoyl-L-alanyl-gamma-D-glutamyl-L-lysyl-D-alanyl-D-alanine + phosphate ⇌ ATP + D-alanyl-D-alanine + UDP-N-acetylmuramoyl-L-alanyl-D-gamma-glutamyl-L-lysine(3-)  (intracellular)
   Genes: Cag_0051

4. UDP-N-acetylmuramoyl-L-alanyl-D-glutamate:(L)-meso-2,6-diaminoheptanedioate gamma-ligase (ADP-forming), EC 6.3.2.13
   H(+) + UDP-N-acetylmuramoyl-L-alanyl-D-gamma-glutamyl-meso-2,6-diaminoheptanedioate(4-) + ADP + phosphate ⇌ ATP + meso-2,6-diaminopimelic acid dizwitterion + UDP-N-acetylmuramoyl-L-alanyl-D-glutamate(4-)  (intracellular)
   Genes: Cag_0050 or MetaCyc_GHBW_51_MONOMER

5. UDP-N-acetylmuramoyl-L-alanine:D-glutamate ligase(ADP-forming), EC 6.3.2.9
   H(+) + ADP + phosphate + UDP-N-acetylmuramoyl-L-alanyl-D-glutamate(4-) ⇌ UDP-N-acetylmuramoyl-L-alaninate(3-) + ATP + D-glutamate  (intracellular)
   Genes: Cag_0053 or MetaCyc_GHBW_54_MONOMER

6. UDP-N-acetylmuramate:L-alanine ligase (ADP-forming), EC 6.3.2.8
   H(+) + UDP-N-acetylmuramoyl-L-alaninate(3-) + ADP + phosphate ⇌ ATP + L-alanine zwitterion + UDP-N-acetyl-alpha-D-muramate  (intracellular)
   Genes: Cag_0056 or MetaCyc_GHBW_57_MONOMER or MetaCyc_GHBW_458_MONOMER

7. UDP-N-acetylmuramate:NADP+ oxidoreductase, EC 1.1.1.158
   H(+) + NADH(2-) + UDP-N-acetyl-3-O-(1-carboxylatovinyl)-alpha-D-glucosamine ⇌ UDP-N-acetyl-alpha-D-muramate + NAD(+)  (intracellular)
   Genes: Cag_1430

8. UDP-N-acetylmuramate:NADP+ oxidoreductase, EC 1.1.1.158
   H(+) + UDP-N-acetyl-3-O-(1-carboxylatovinyl)-alpha-D-glucosamine + NADPH ⇌ NADP(+) + UDP-N-acetyl-alpha-D-muramate  (intracellular)
   Genes: Cag_1430 or MetaCyc_GHBW_1443_MONOMER

9. undecaprenyl-diphosphate phosphohydrolase, EC 3.6.1.27
   H2O + Undecaprenyl diphosphate ⇌ H(+) + ditrans,octacis-undecaprenyl phosphate + phosphate  (intracellular)
   Genes: Cag_0482

10. UDPMurAc(oyl-L-Ala-D-gamma-Glu-L-Lys-D-Ala-D-Ala):undecaprenyl-phosphate phospho-N-acetylmuramoyl-pentapeptide-transferase, EC 2.7.8.13
   undecaprenyldiphosphonato-N-acetylmuramoyl-L-alanyl-D-gamma-glutamyl-L-lysyl-D-alanyl-D-alanine + UMP(2-) ⇌ UDP-N-acetyl-alpha-D-muramoyl-L-alanyl-gamma-D-glutamyl-L-lysyl-D-alanyl-D-alanine + ditrans,octacis-undecaprenyl phosphate  (intracellular)
   Genes: Cag_0052

11. UDP-N-acetylmuramoyl-L-alanyl-gamma-D-glutamyl-meso-2,6-diaminopimeloyl-D-alanyl-D-alanine:undecaprenyl-phosphate phospho-N-acetylmuramoyl-pentapeptide-transferase, EC 2.7.8.13
   UDP-N-acetylmuramoyl-L-alanyl-D-glutamyl-6-carboxy-L-lysyl-D-alanyl-D-alanine + ditrans,octacis-undecaprenyl phosphate ⇌ N-acetylmuramoyl-L-alanyl-D-glutamyl-meso-2,6-diaminopimelyl-D-alanyl-D-alanine-diphosphoundecaprenol + UMP(2-)  (intracellular)
   Genes: Cag_0052 or MetaCyc_GHBW_53_MONOMER or MetaCyc_GHBW_664_MONOMER

12. UDP-N-acetyl-D-glucosamine:undecaprenyl-diphospho-N-acetylmuramoyl-L-alanyl-gamma-D-glutamyl-meso-2,6-diaminopimeloyl-D-alanyl-D-alanine 4-beta-N-acetylglucosaminlytransferase, EC 2.4.1.227
   H(+) + N-acetylmuramoyl-L-alanyl-D-glutamyl-meso-2,6-diaminopimelyl-D-alanyl-D-alanine-diphosphoundecaprenyl-N-acetylglucosamine + UDP ⇌ N-acetylmuramoyl-L-alanyl-D-glutamyl-meso-2,6-diaminopimelyl-D-alanyl-D-alanine-diphosphoundecaprenol + UDP-N-acetyl-alpha-D-glucosamine(2-)  (intracellular)
   Genes: Cag_0055 or MetaCyc_GHBW_56_MONOMER

13. Phosphoenolpyruvate:UDP-N-acetyl-D-glucosamine 1-carboxyvinyl-transferase, EC 2.5.1.7
   UDP-N-acetyl-alpha-D-glucosamine(2-) + phosphoenolpyruvate ⇌ UDP-N-acetyl-3-O-(1-carboxylatovinyl)-alpha-D-glucosamine + phosphate  (intracellular)
   Genes: Cag_1282 or MetaCyc_GHBW_1293_MONOMER

14. UDP-N-acetyl-D-glucosamine:N-acetyl-alpha-D-muramyl(oyl-L-Ala-gamma-D-Glu-L-Lys-D-Ala-D-Ala)-diphosphoundecaprenol 4-beta-N-acetylglucosaminlytransferase, EC 2.4.1.227
   H(+) + undecaprenyldiphosphonato-N-acetyl-(N-acetylglucosaminyl)muramoyl-L-alanyl-gamma-D-glutamyl-L-lysyl-D-alanyl-D-alanine + UDP ⇌ undecaprenyldiphosphonato-N-acetylmuramoyl-L-alanyl-D-gamma-glutamyl-L-lysyl-D-alanyl-D-alanine + UDP-N-acetyl-alpha-D-glucosamine(2-)  (intracellular)
   Genes: Cag_0055 or MetaCyc_GHBW_56_MONOMER

15. ATP:undecaprenol phosphotransferase, EC 2.7.1.66
   H(+) + ADP + ditrans,octacis-undecaprenyl phosphate ⇌ ATP + di-trans,poly-cis-undecaprenol  (intracellular)
   Genes: MetaCyc_GHBW_493_MONOMER

Genes: Cag_0051, MetaCyc_GHBW_52_MONOMER, Cag_0050, MetaCyc_GHBW_51_MONOMER, Cag_0056, MetaCyc_GHBW_57_MONOMER, MetaCyc_GHBW_458_MONOMER, Cag_0053, MetaCyc_GHBW_54_MONOMER, Cag_0905, MetaCyc_GHBW_915_MONOMER, Cag_1282, MetaCyc_GHBW_1293_MONOMER, Cag_1430, MetaCyc_GHBW_1443_MONOMER, Cag_0482, Cag_0055, MetaCyc_GHBW_56_MONOMER, Cag_0052, MetaCyc_GHBW_53_MONOMER, MetaCyc_GHBW_664_MONOMER, MetaCyc_GHBW_493_MONOMER

Subsystem: Peptidoglycan biosynthesis